# Cardiolipin Biosynthesis CL(i-15:0/21:0/i-21:0/22:0) (SMP0339640)

Organism: Mus musculus
Category: Metabolite Pathway / Metabolic

## Description
Cardiolipin (CL) is an important component of the inner mitochondrial membrane where it constitutes about 20% of the total lipid composition. It is essential for the optimal function of numerous enzymes that are involved in mitochondrial energy metabolism (Wikipedia). Cardiolipin biosynthesis occurs mainly in the mitochondria, but there also exists an alternative synthesis route for CDP-diacylglycerol that takes place in the endoplasmic reticulum. This second route may supplement this pathway. All membrane-localized enzymes are coloured dark green in the image. First, dihydroxyacetone phosphate (or glycerone phosphate) from glycolysis is used by the cytosolic enzyme glycerol-3-phosphate dehydrogenase [NAD(+)] to synthesize sn-glycerol 3-phosphate. Second, the mitochondrial outer membrane enzyme glycerol-3-phosphate acyltransferase esterifies an acyl-group to the sn-1 position of sn-glycerol 3-phosphate to form 1-acyl-sn-glycerol 3-phosphate (lysophosphatidic acid or LPA). Third, the enzyme 1-acyl-sn-glycerol-3-phosphate acyltransferase converts LPA into phosphatidic acid (PA or 1,2-diacyl-sn-glycerol 3-phosphate) by esterifying an acyl-group to the sn-2 position of the glycerol backbone. PA is then transferred to the inner mitochondrial membrane to continue cardiolipin synthesis. Fourth, magnesium-dependent phosphatidate cytidylyltransferase catalyzes the conversion of PA into CDP-diacylglycerol. Fifth, CDP-diacylglycerol--glycerol-3-phosphate 3-phosphatidyltransferase synthesizes phosphatidylglycerophosphate (PGP). Sixth, phosphatidylglycerophosphatase and protein-tyrosine phosphatase dephosphorylates PGP to form phosphatidylglycerol (PG). Last, cardiolipin synthase catalyzes the synthesis of cardiolipin by transferring a phosphatidyl group from a second CDP-diacylglycerol to PG. It requires a divalent metal cation cofactor.

## References
PMID 3027100, PMID 3755721, PMID 3015943, PMID 1721057, PMID 16682971, PMID 16141072